EMBL GEMs Campylobacter hyointestinalis subsp hyointestinalis LMG 9260: genome-scale metabolic model of Campylobacter hyointestinalis subsp hyointestinalis LMG 9260
Built automatically with CarveMe from the RefSeq genome (Machado et al. 2018, PMID 30192979).

The model has 1094 reactions, 859 metabolites and 453 genes. Metabolites by compartment: cytosol 615, periplasm 137, extracellular space 107.
The model file names no subsystems; reactions are grouped by the subsystem or pathway that their identifiers have in BiGG, VMH, KEGG or MetaCyc, so a group may be only a fragment of its pathway.

Subsystems (reactions, genes):
- Exchange and demand reactions: 108, 0
- Transport, Inner Membrane: 96, 14
- Cofactor and Prosthetic Group Biosynthesis: 87, 76
- Cell Envelope Biosynthesis: 86, 23
- Glycerophospholipid metabolism: 77, 6
- Transport: 57, 46
- Transport, Outer Membrane Porin: 51, 2
- Nucleotide Salvage Pathway: 45, 26
- Lipopolysaccharide Biosynthesis / Recycling: 35, 18
- Membrane Lipid Metabolism: 32, 11
- Transport, extracellular: 32, 13
- Alternate Carbon Metabolism: 27, 22
- Inorganic Ion Transport and Metabolism: 23, 19
- Arginine and proline metabolism: 19, 17
- Tyrosine, Tryptophan, and Phenylalanine Metabolism: 19, 19
- Transport, Outer Membrane: 17, 2
- Purine and Pyrimidine Biosynthesis: 17, 17
- Methionine Metabolism: 16, 7
- Valine, leucine, and isoleucine metabolism: 15, 10
- Threonine and Lysine Metabolism: 13, 16
- Histidine metabolism: 12, 9
- Amino acids and related molecules: 10, 7
- Glycolysis / Gluconeogenesis: 10, 9
- Glycine and Serine Metabolism: 9, 9
- Reactions with no subsystem: 8, 2
- Citric Acid Cycle: 7, 5
- Cysteine Metabolism: 7, 11
- Alanine and Aspartate Metabolism: 7, 5
- Aromatic Compound degradation: 7, 0
- Pentose phosphate pathway: 7, 5
- Oxidative Phosphorylation: 7, 5
- Vitamins and Cofactor Biosynthesis: 6, 3
- Folate Metabolism: 6, 4
- Glutamate metabolism: 6, 6
- Pyruvate metabolism: 5, 3
- Nitrogen metabolism: 5, 9
- Carbohydrates and related molecules: 5, 1
- Anaplerotic Reactions: 5, 4
- 4 hydroxyphenylacetate catabolism: 4, 1
- Murein Recycling: 4, 3
- Fatty acid synthesis: 4, 4
- Fatty Acid Metabolism: 4, 0
- Riboflavin metabolism: 3, 3
- Lysine biosynthesis: 3, 2
- Respiratory chain: 3, 9
- Amino Acid Metabolism: 3, 3
- Folate biosynthesis: 3, 2
- Fatty acid activation: 3, 1
- Energy Metabolism: 3, 1
- TCA cycle: 3, 5
- Galactose metabolism: 3, 0
- Murein Biosynthesis: 3, 3
- PHAs Metabolism: 2, 0
- Tyrosine metabolism: 2, 1
- Nucleotides: 2, 1
- ATP-driven transport: 2, 8
- Glycerolipid Synthesis: 2, 1
- Pyrimidine metabolism: 2, 2
- Glyoxylate and dicarboxylate metabolism: 2, 1
- Methylglyoxal Metabolism: 2, 1
- Nitrite metabolism: 2, 2
- Biomass and maintenance functions: 2, 2
- Respiration: 2, 2
- Thiamine metabolism: 1, 1
- IMP Biosynthesis: 1, 1
- Stickland Reaction: 1, 1
- Ubiquinone Biosynthesis: 1, 0
- ROS Detoxification: 1, 1
- Nucleotide Metabolism: 1, 1
- UTP/CTP de novo Synthesis: 1, 1
- Fatty Acid Degradation: 1, 1
- Wood Ljungadhl Pathway: 1, 1
- Putative Transporters: 1, 0
- Calvin cycle/Pentose phosphate pathway: 1, 0
- Butanoate metabolism: 1, 1
- Polyprenyl Metabolism: 1, 1
- Nicotinate and nicotinamide metabolism: 1, 1
- NAD Metabolism: 1, 1
- Nitrate Reduction Pathway: 1, 0
- Sulfur metabolism: 1, 0
- Glycolysis: 1, 0
- Redox Metabolism: 1, 0
- Nucleotides and nucleic acids: 1, 3
- Glycogen and sucrose metabolism: 1, 1
- Oxidoreduction of electron transfer metabolites: 1, 1
- FUM transport: 1, 2
- Glycine, serine, alanine, and threonine metabolism: 1, 0
- Nucleotide interconversion: 1, 1

Biomass reaction Biomass reaction: 0.000215957 10-Formyltetrahydrofolate + 0.497466 L-Alanine + 0.000215957 S-Adenosyl-L-methionine + 0.286451 L-Arginine + 0.233442 L-Asparagine + 0.233442 L-Aspartate + 52.4155 ATP + 0.00504062 Calcium + 0.00504062 Chloride + 0.000557809 Coenzyme A + 9.68419e-05 Co2+ + 0.129292 CTP + 0.000686609 Cu2+ + 0.0886878 L-Cysteine + 0.0253397 DATP + 0.0261638 DCTP + 0.0261638 DGTP + 0.0253397 DTTP + 0.000215957 Flavin adenine dinucleotide oxidized + 0.00650293 Fe2+ + 0.00756142 Fe3+ + 0.254849 L-Glutamine + 0.254849 L-Glutamate + 0.59329 Glycine + 0.208303 GTP + 47.0666 H2O + 0.0917461 L-Histidine + 0.281354 L-Isoleucine + 0.189029 Potassium + 0.436303 L-Leucine + 0.332324 L-Lysine + 0.148832 L-Methionine + 0.00840103 Magnesium + 0.000215957 5,10-Methylenetetrahydrofolate + 0.000669178 Mn2+ + 9.68419e-05 Menaquinol 8 + 0.00177318 Nicotinamide adenine dinucleotide + 0.000432883 Nicotinamide adenine dinucleotide phosphate + 0.179414 L-Phenylalanine + 0.214074 L-Proline + 0.000215957 Pyridoxal 5'-phosphate + 0.000215957 Riboflavin + 0.208977 L-Serine + 0.004201 Sulfate + 0.000215957 5,6,7,8-Tetrahydrofolate + 0.000215957 Thiamine diphosphate + 0.245675 L-Threonine + 0.0550478 L-Tryptophan + 0.133541 L-Tyrosine + 0.0968419 Undecaprenyl-diphospho-N-acetylmuramoyl-(N-acetylglucosamine)-L-ala-D-glu-meso-2,6-diaminopimeloyl-D-ala-D-ala + 0.139553 UTP + 0.409798 L-Valine + 0.000330231 Zinc => 52.2462 ADP + 52.2462 H+ + 52.242 Phosphate + 0.749462 Diphosphate